De Novo Triacylglycerol Biosynthesis TG(18:1(11Z)/20:2(11Z,14Z)/22:5(4Z,7Z,10Z,13Z,16Z)) (SMP0090285, PW091305)

Organism: Rattus norvegicus
Category: Metabolic

Description:
A triglyceride (TG, triacylglycerol, TAG, or triacylglyceride) is an ester derived from glycerol and three fatty acids. Triglycerides are the main constituents of body fat in humans and other animals, as well as vegetable fat. They are also present in the blood to enable the bidirectional transference of adipose fat and blood glucose from the liver, and are a major component of human skin oils (Wikipedia). De novo biosynthesis of triglycerides is also known as the phosphatidic acid pathway, and it is mainly associated with the liver and adipose tissue. All membrane-localized enzymes are coloured dark green in the image. First, dihydroxyacetone phosphate (or glycerone phosphate) from glycolysis is used by the cytosolic enzyme glycerol-3-phosphate dehydrogenase [NAD(+)] to synthesize sn-glycerol 3-phosphate. Second, the mitochondrial outer membrane enzyme glycerol-3-phosphate acyltransferase esterifies an acyl-group to the sn-1 position of sn-glycerol 3-phosphate to form 1-acyl-sn-glycerol 3-phosphate (lysophosphatidic acid or LPA). The next three steps are localized to the endoplasmic reticulum membrane. The enzyme 1-acyl-sn-glycerol-3-phosphate acyltransferase converts LPA into phosphatidic acid (1,2-diacyl-sn-glycerol 3-phosphate) by esterifying an acyl-group to the sn-2 position of the glycerol backbone. Next, magnesium-dependent phosphatidate phosphatase catalyzes the conversion of phosphatidic acid into diacylglycerol. Last, the enzyme diacylglycerol O-acyltransferase synthesizes triacylglycerol from diacylglycerol and a fatty acyl-CoA.

Reactions:
1. NADH + Dihydroxyacetone phosphate + Hydrogen Ion => NAD + Glycerol 3-phosphate; enzyme: Glycerol-3-phosphate dehydrogenase [NAD(+)], cytoplasmic (Gpd1l)
2. Glycerol 3-phosphate + cis-Vaccenoyl-CoA => Coenzyme A + LPA(18:1(11Z)/0:0); enzyme: Glycerol-3-phosphate acyltransferase 2, mitochondrial (Gpat2)
3. Transport: LPA(18:1(11Z)/0:0) [Mitochondrial Outer Membrane] => LPA(18:1(11Z)/0:0) [Endoplasmic Reticulum Membrane]
4. Eicosadienoyl-CoA + LPA(18:1(11Z)/0:0) => Coenzyme A + PA(18:1(11Z)/20:2(11Z,14Z)); enzyme: 1-acylglycerol-3-phosphate O-acyltransferase 1
5. Water + PA(18:1(11Z)/20:2(11Z,14Z)) => DG(18:1(11Z)/20:2(11Z,14Z)/0:0) + Phosphate; enzyme: Lipin 2
6. DG(18:1(11Z)/20:2(11Z,14Z)/0:0) + Osbondoyl-CoA => Coenzyme A + TG(18:1(11Z)/20:2(11Z,14Z)/22:5(4Z,7Z,10Z,13Z,16Z)); enzyme: Diacylglycerol O-acyltransferase (Dgat1)

Linked pathways:
Glycolysis via Dihydroxyacetone phosphate

Proteins:
Glycerol-3-phosphate dehydrogenase [NAD(+)] (Gpd1l, D3ZAP9); Glycerol-3-phosphate acyltransferase 2, mitochondrial (Gpat2, D3ZI76); 1-acylglycerol-3-phosphate O-acyltransferase 1; Lipin 2; Diacylglycerol O-acyltransferase 1 (Dgat1, Q9ERM3)

Metabolites:
Coenzyme A; DG(18:1(11Z)/20:2(11Z,14Z)/0:0); Dihydroxyacetone phosphate; Eicosadienoyl-CoA; Glycerol 3-phosphate; Hydrogen Ion; LPA(18:1(11Z)/0:0); NAD; NADH; Osbondoyl-CoA; PA(18:1(11Z)/20:2(11Z,14Z)); Phosphate; TG(18:1(11Z)/20:2(11Z,14Z)/22:5(4Z,7Z,10Z,13Z,16Z)); Water; cis-Vaccenoyl-CoA